EMBL GEMs Rickettsiella grylli: Cysteine Metabolism
Organism: Rickettsiella grylli
8 reactions and 10 genes.
The model file names no subsystems; reactions are grouped by the subsystem or pathway that their identifiers have in BiGG, VMH, KEGG or MetaCyc, so a group may be only a fragment of its pathway.

reaction | equation | compartment | EC | gene rule | PMID
AMPTASECG: Alanyl aminopeptidase (cys-gly) | Cys-Gly + H2O -> L-Cysteine + Glycine | cytosol | 3.4.13.18 | WP_006034845.1 or WP_006035343.1 or WP_006035847.1 | -
CYSDS: Cysteine Desulfhydrase | L-Cysteine + H2O -> Hydrogen sulfide + Ammonium + Pyruvate | cytosol | 4.4.1.8 | WP_006034936.1 | -
SADT2: Sulfate adenyltransferase | ATP + GTP + H2O + Sulfate -> Adenosine 5'-phosphosulfate + GDP + Phosphate + Diphosphate | cytosol | 2.7.7.4 | WP_006034718.1 | -
ADSK: Adenylyl-sulfate kinase | Adenosine 5'-phosphosulfate + ATP -> ADP + H+ + 3'-Phosphoadenylyl sulfate | cytosol | 2.7.1.25 | - | -
PAPSR: Phosphoadenylyl-sulfate reductase (thioredoxin) | 3'-Phosphoadenylyl sulfate + Reduced thioredoxin -> 2 H+ + Adenosine 3',5'-bisphosphate + Sulfite + Oxidized thioredoxin | cytosol | 1.8.4.8 | WP_006035223.1 | -
BPNT: 3',5'-bisphosphate nucleotidase | H2O + Adenosine 3',5'-bisphosphate -> AMP + Phosphate | cytosol | 3.1.3.7 | WP_006034866.1 | -
PAPSR2: Phosphoadenylyl-sulfate reductase (glutaredoxin) | Glutaredoxin (reduced) + 3'-Phosphoadenylyl sulfate -> Glutaredoxin (oxidized) + 2 H+ + Adenosine 3',5'-bisphosphate + Sulfite | cytosol | 1.8.4.8 | WP_006035515.1 or WP_081441711.1 | -
SERAT: Serine O-acetyltransferase | Acetyl-CoA + L-Serine <-> O-Acetyl-L-serine + CoA | cytosol | 2.3.1.30 | WP_006034848.1 | -

Genes: WP_006034845.1, WP_006035343.1, WP_006035847.1, WP_006034866.1, WP_006034936.1, WP_006035223.1, WP_006035515.1, WP_081441711.1, WP_006034718.1, WP_006034848.1